Carbon fixation in photosynthetic organisms - Mycobacterium canettii CIPT 140070010
KEGG pathway mcx00710
Organism: Mycobacterium canettii CIPT 140070010 (Prokaryotes > Bacteria > Actinomycetota > Mycobacterium)
Projected from a reference pathway through KEGG orthologs, so not all of it need apply to this organism.
Class: Metabolism > Energy metabolism

Reductive pentose phosphate cycle (Calvin cycle) (module M00165, partly present):
(1) CO2 + D-Ribulose 1,5-bisphosphate => 3-Phospho-D-glycerate. Reaction R00024. No gene is listed for this step.
(2) 3-Phospho-D-glycerate => 3-Phospho-D-glyceroyl phosphate. ATP + 3-Phospho-D-glycerate <=> ADP + 3-Phospho-D-glyceroyl phosphate (R01512, EC 2.7.2.3). Catalysed by phosphoglycerate kinase: pgk (BN42_21351).
(3) 3-Phospho-D-glyceroyl phosphate => D-Glyceraldehyde 3-phosphate. D-Glyceraldehyde 3-phosphate + Orthophosphate + NAD+ <=> 3-Phospho-D-glyceroyl phosphate + NADH + H+ (R01061, EC 1.2.1.12). Catalysed by glyceraldehyde 3-phosphate dehydrogenase (phosphorylating): gap (BN42_21350).
(4) D-Glyceraldehyde 3-phosphate <=> Glycerone phosphate (R01015, EC 5.3.1.1). Catalysed by triosephosphate isomerase (TIM): tpi (BN42_21352).
(5) D-Glyceraldehyde 3-phosphate + Glycerone phosphate => D-Fructose 1,6-bisphosphate. D-Fructose 1,6-bisphosphate <=> Glycerone phosphate + D-Glyceraldehyde 3-phosphate (R01068, EC 4.1.2.13). Catalysed by fructose-bisphosphate aldolase, class II: fba (BN42_20090).
(6) D-Fructose 1,6-bisphosphate => D-Fructose 6-phosphate. D-Fructose 1,6-bisphosphate + H2O <=> D-Fructose 6-phosphate + Orthophosphate (R00762, EC 3.1.3.11). Catalysed by fructose-1,6-bisphosphatase II: BN42_20946.
(7) D-Fructose 6-phosphate + D-Glyceraldehyde 3-phosphate <=> D-Erythrose 4-phosphate + D-Xylulose 5-phosphate (R01067, EC 2.2.1.1). Catalysed by transketolase: tkt (BN42_21365).
(8) D-Erythrose 4-phosphate + Glycerone phosphate => Sedoheptulose 1,7-bisphosphate. Sedoheptulose 1,7-bisphosphate <=> Glycerone phosphate + D-Erythrose 4-phosphate (R01829, EC 4.1.2.13). Catalysed by fructose-bisphosphate aldolase, class II: fba.
(9) From the product of step 7: D-Erythrose 4-phosphate + D-Fructose 6-phosphate => Sedoheptulose 7-phosphate + D-Glyceraldehyde 3-phosphate. Sedoheptulose 7-phosphate + D-Glyceraldehyde 3-phosphate <=> D-Erythrose 4-phosphate + D-Fructose 6-phosphate (R08575, EC 2.2.1.2). Catalysed by transaldolase: tal (BN42_21364).
(10) From the product of step 8: Sedoheptulose 1,7-bisphosphate => Sedoheptulose 7-phosphate. Reaction R01845. No gene is listed for this step.
(11) Sedoheptulose 7-phosphate + D-Glyceraldehyde 3-phosphate <=> D-Ribose 5-phosphate + D-Xylulose 5-phosphate (R01641, EC 2.2.1.1). Catalysed by transketolase: tkt.
(12) D-Ribose 5-phosphate <=> D-Ribulose 5-phosphate (R01056, EC 5.3.1.6). Catalysed by ribose 5-phosphate isomerase B: rpiB (BN42_40413).
(13) From the product of step 11: D-Xylulose 5-phosphate => D-Ribulose 5-phosphate. D-Ribulose 5-phosphate <=> D-Xylulose 5-phosphate (R01529, EC 5.1.3.1). Catalysed by ribulose-phosphate 3-epimerase: rpe (BN42_21324).
(14) D-Ribulose 5-phosphate => D-Ribulose 1,5-bisphosphate. Reaction R01523. No gene is listed for this step.

Further reactions:
- Oxaloacetate => (S)-Malate. (S)-Malate + NAD+ <=> Oxaloacetate + NADH + H+ (R00342, EC 1.1.1.37). Catalysed by malate dehydrogenase: mdh (BN42_21113).
- Pyruvate => Phosphoenolpyruvate. ATP + Pyruvate + Orthophosphate <=> AMP + Phosphoenolpyruvate + Diphosphate (R00206, EC 2.7.9.1). Catalysed by pyruvate, orthophosphate dikinase: ppdK (BN42_20980).
